Cardiolipin Biosynthesis CL(18:4(6Z,9Z,12Z,15Z)/20:2(11Z,14Z)/16:0/18:4(6Z,9Z,12Z,15Z)) (SMP0246435)

Organism: Homo sapiens
Category: Metabolite Pathway / Metabolic

Summary:
Cardiolipin (CL) is an important component of the inner mitochondrial membrane where it constitutes about 20% of the total lipid composition. It is essential for the optimal function of numerous enzymes that are involved in mitochondrial energy metabolism (Wikipedia). Cardiolipin biosynthesis occurs mainly in the mitochondria, but there also exists an alternative synthesis route for CDP-diacylglycerol that takes place in the endoplasmic reticulum. This second route may supplement this pathway. All membrane-localized enzymes are coloured dark green in the image. First, dihydroxyacetone phosphate (or glycerone phosphate) from glycolysis is used by the cytosolic enzyme glycerol-3-phosphate dehydrogenase [NAD(+)] to synthesize sn-glycerol 3-phosphate. Second, the mitochondrial outer membrane enzyme glycerol-3-phosphate acyltransferase esterifies an acyl-group to the sn-1 position of sn-glycerol 3-phosphate to form 1-acyl-sn-glycerol 3-phosphate (lysophosphatidic acid or LPA). Third, the enzyme 1-acyl-sn-glycerol-3-phosphate acyltransferase converts LPA into phosphatidic acid (PA or 1,2-diacyl-sn-glycerol 3-phosphate) by esterifying an acyl-group to the sn-2 position of the glycerol backbone. PA is then transferred to the inner mitochondrial membrane to continue cardiolipin synthesis. Fourth, magnesium-dependent phosphatidate cytidylyltransferase catalyzes the conversion of PA into CDP-diacylglycerol. Fifth, CDP-diacylglycerol--glycerol-3-phosphate 3-phosphatidyltransferase synthesizes phosphatidylglycerophosphate (PGP). Sixth, phosphatidylglycerophosphatase and protein-tyrosine phosphatase dephosphorylates PGP to form phosphatidylglycerol (PG). Last, cardiolipin synthase catalyzes the synthesis of cardiolipin by transferring a phosphatidyl group from a second CDP-diacylglycerol to PG. It requires a divalent metal cation cofactor.

Proteins:
Glycerol-3-phosphate dehydrogenase [NAD(+)], cytoplasmic (GPD1, P21695); 1-Acyl-sn-glycerol-3-phosphate acyltransferase epsilon (AGPAT5, Q9NUQ2); Phosphatidate cytidylyltransferase 2 (CDS2, O95674); CDP-diacylglycerol--glycerol-3-phosphate 3-phosphatidyltransferase, mitochondrial (PGS1, Q32NB8); Phosphatidylglycerophosphatase and protein-tyrosine phosphatase 1 (PTPMT1, Q8WUK0); Cardiolipin synthase (CRLS1, Q9UJA2); Glycerol-3-phosphate acyltransferase

Genes in the diagram:
GPAM

Metabolites:
Coenzyme A; Cytidine monophosphate; Cytidine triphosphate; Dihydroxyacetone phosphate; Eicosadienoyl-CoA; Glycerol 3-phosphate; Hydrogen Ion; LysoPA(18:4(6Z,9Z,12Z,15Z)/0:0); NAD; NADH; PA(18:4(6Z,9Z,12Z,15Z)/20:2(11Z,14Z)); PG(16:0/16:0); Phosphate; Pyrophosphate; Stearidonoyl-CoA; Water

Reactions among these elements:
1. Dihydroxyacetone phosphate + NADH => Glycerol 3-phosphate + NAD; catalyst: Glycerol-3-phosphate dehydrogenase [NAD(+)], cytoplasmic (GPD1)
2. Stearidonoyl-CoA + Glycerol 3-phosphate => Coenzyme A + LysoPA(18:4(6Z,9Z,12Z,15Z)/0:0); catalyst: Glycerol-3-phosphate acyltransferase (GPAM)
3. LysoPA(18:4(6Z,9Z,12Z,15Z)/0:0) + Eicosadienoyl-CoA => Coenzyme A + PA(18:4(6Z,9Z,12Z,15Z)/20:2(11Z,14Z)); catalyst: 1-Acyl-sn-glycerol-3-phosphate acyltransferase epsilon

References:
PMID 16678169, PMID 21173190, PMID 22409430, PMID 16460752, PMID 24549054, PMID 7772607, PMID 14702039, PMID 17974005